Folate biosynthesis in an organism or community that the file does not name
Subsystem of GCF_964063385.1_Latilactobacillus_curvatus_J116_protein_gapfilled_noO2_appliedMedium (Shinzen31/content), a genome-scale metabolic model of an organism or community that the file does not name. It holds 6 reactions and 3 genes.
The model file names no subsystems; reactions are grouped by the subsystem or pathway that their identifiers have in BiGG, VMH, KEGG or MetaCyc, so a group may be only a fragment of its pathway.

- ATP + L-Glutamate + Dihydropteroate -> ADP + Phosphate + H+ + Dihydrofolate in the cytosol. 7,8-dihydropteroate:L-glutamate ligase (ADP-forming) (EC 6.3.2.12, 6.3.2.17), encoded by WP_004270682.1 and WP_004270682.1.
- 2,5-Diaminopyrimidine nucleoside triphosphate <-> 2,5-Diamino-6-(5'-triphosphoryl-3',4'-trihydroxy-2'-oxopentyl)- amino-4-oxopyrimidine in the cytosol. 2,5-Diaminopyrimidine nucleoside triphosphate mutase (EC 3.5.4.16), encoded by WP_116843405.1.
- 2,5-Diamino-6-(5'-triphosphoryl-3',4'-trihydroxy-2'-oxopentyl)- amino-4-oxopyrimidine -> 7,8-Dihydroneopterin 3'-triphosphate + H2O in the cytosol. 2-Amino-4-hydroxy-6-(erythro-1,2,3-trihydroxypropyl) dihydropteridine triphosphate hydrolase (EC 3.5.4.16), encoded by WP_076789754.1.
- ATP + L-Glutamate <-> ADP + Phosphate + THF-L-glutamate in the cytosol. Tetrahydrofolyl-[Glu](n):L-glutamate gamma-ligase (ADP-forming) (EC 6.3.2.17), no gene assigned.
- THF-L-glutamate <-> Tetrahydrofolate + Poly-L-glutamate in the cytosol. tetrahydropteroyl-poly-gamma-glutamate gamma-glutamylhydrolase (EC 3.4.19.9), no gene assigned.
- ATP + L-Glutamate + Tetrahydrofolate -> ADP + Phosphate + H+ + THF-L-glutamate in the cytosol. Tetrahydrofolate:L-glutamate gamma-ligase (ADP-forming) (EC 6.3.2.17), encoded by WP_004270682.1.

Genes: WP_004270682.1, WP_116843405.1, WP_076789754.1